Cardiolipin Biosynthesis CL(i-12:0/a-17:0/i-20:0/i-24:0)[rac] (SMP0420360)

Organism: Mus musculus
Category: Metabolite Pathway / Metabolic

Summary
Cardiolipin (CL) is an important component of the inner mitochondrial membrane where it constitutes about 20% of the total lipid composition. It is essential for the optimal function of numerous enzymes that are involved in mitochondrial energy metabolism (Wikipedia). Cardiolipin biosynthesis occurs mainly in the mitochondria, but there also exists an alternative synthesis route for CDP-diacylglycerol that takes place in the endoplasmic reticulum. This second route may supplement this pathway. All membrane-localized enzymes are coloured dark green in the image. First, dihydroxyacetone phosphate (or glycerone phosphate) from glycolysis is used by the cytosolic enzyme glycerol-3-phosphate dehydrogenase [NAD(+)] to synthesize sn-glycerol 3-phosphate. Second, the mitochondrial outer membrane enzyme glycerol-3-phosphate acyltransferase esterifies an acyl-group to the sn-1 position of sn-glycerol 3-phosphate to form 1-acyl-sn-glycerol 3-phosphate (lysophosphatidic acid or LPA). Third, the enzyme 1-acyl-sn-glycerol-3-phosphate acyltransferase converts LPA into phosphatidic acid (PA or 1,2-diacyl-sn-glycerol 3-phosphate) by esterifying an acyl-group to the sn-2 position of the glycerol backbone. PA is then transferred to the inner mitochondrial membrane to continue cardiolipin synthesis. Fourth, magnesium-dependent phosphatidate cytidylyltransferase catalyzes the conversion of PA into CDP-diacylglycerol. Fifth, CDP-diacylglycerol--glycerol-3-phosphate 3-phosphatidyltransferase synthesizes phosphatidylglycerophosphate (PGP). Sixth, phosphatidylglycerophosphatase and protein-tyrosine phosphatase dephosphorylates PGP to form phosphatidylglycerol (PG). Last, cardiolipin synthase catalyzes the synthesis of cardiolipin by transferring a phosphatidyl group from a second CDP-diacylglycerol to PG. It requires a divalent metal cation cofactor.

References
PMID 3027100, PMID 3755721, PMID 3015943, PMID 1721057, PMID 16682971, PMID 16141072